One subsystem of SRR9222456.asm1 (Gibbons-Lab/2021_microbiome_course_data), a genome-scale metabolic model of an organism or community that the file does not name: 4 reactions and 7 genes.
The model file names no subsystems; reactions are grouped by the subsystem or pathway that their identifiers have in BiGG, VMH, KEGG or MetaCyc, so a group may be only a fragment of its pathway.

reaction | equation | compartment | EC | gene rule | PMID
CELLBpts_2 | Cellobiose [extracellular space] + 2 H+ [cytosol] + Phosphoenolpyruvate [cytosol] -> Cellobiose 6 phosphate C12H21O14P [cytosol] + Pyruvate [cytosol] | several | - | k79_119_2 | -
GLCADpts | Alpha D-glucose [extracellular space] + Phosphoenolpyruvate [cytosol] -> Alpha-D-glucose 6 phosphate [cytosol] + Pyruvate [cytosol] | several | - | (k79_16_74 and k79_45_20) or (k79_45_19 and k79_45_20) | -
D-sorbitol transport via PEP:Pyr PTS | Phosphoenolpyruvate [cytosol] + D-Sorbitol [extracellular space] -> Pyruvate [cytosol] + D-Sorbitol 6-phosphate [cytosol] | several | - | k79_45_21 and k79_45_22 | -
TGTpts | Phosphoenolpyruvate [cytosol] + Tagatose [extracellular space] -> Pyruvate [cytosol] + D-Tagatose 6-phosphate [cytosol] | several | - | k79_138_44 | -

Genes: k79_119_2, k79_16_74, k79_45_20, k79_45_19, k79_45_21, k79_45_22, k79_138_44

Subsystem: PEP-dependent transporter